Organism: Saccharomyces cerevisiae
Category: Metabolic

Description
The biosynthesis of cardiolipin (CL) begins in the endoplasmic reticulum. Glycerone phosphate interacts with an NADPH resulting in the release of NADP and glycerol 3-phosphate. Glycerol 3-phosphate reacts with glycerol-3-phosphate O-acyltransferase resulting in the release of 1-acyl-sn-glycerol 3-phosphate (lysophosphatidic acid or LysoPA). The resulting compound reacts with an acyl-CoA via lysophosphatidate acyltransferase, resulting in the release of a phosphatidic acid (PA or 1,2-diacyl-sn-glycerol 3-phosphate). Phosphatidic acid is transported to the mitochondrial outer membrane. Once in, it gets transported into the mitochondrial inner membrane. The phosphatidic acid reacts with cytidine triphosphate through a phosphatidate cytidyltransferase resulting in the release of a CDP-diacylglycerol (CDP-DG). The resulting compound reacts with a glycerol 3-phosphate through a CDP-diacylglycerol-glycerol-3-phosphate 3-phosphatidyltransferase resulting in the release of cytidine monophosphate and phosphatidylglycerophosphate (PGP). PGP reacts with phosphatidylglycerophosphatase GEP4 resulting in the release of phosphatidylglycerol (PG). PG reacts with a CDP-DG through a cardiolipin synthase resulting in the release of CL and cytidine monophosphate. Cardiolipin remodelling begins with the removal of an acyl chain to form 1-monolysocardiolipin (1-MLCL) via the lipase Cld1p. This is followed by the enzyme Taz1p transferring an acyl chain from a phospholipid (e.g. phosphatidylcholine) to reform cardiolipin.

Reactions and transport
1. Hydrogen Ion + Glycerone phosphate + NADPH => NADP + Glycerol 3-phosphate
2. (2E)-Hexadecenoyl-CoA + Glycerol 3-phosphate => Coenzyme A + 1-palmitoylglycerol 3-phosphate; catalysed by Glycerol-3-phosphate O-acyltransferase (GPT2, SCT1)
3. Palmityl-CoA + 1-palmitoylglycerol 3-phosphate => Coenzyme A + PA(15:1(11Z)/15:1(11Z)); catalysed by oleoyl-CoA: lysophosphatidate acyltransferase (LOA1, ALE1, TGL4, SLC1, TGL5)
4. Transport: PA(15:1(11Z)/15:1(11Z)) [Mitochondrial Outer Membrane] => PA(15:1(11Z)/15:1(11Z)) [Inner Membrane]; transporter: Ups1/Mdm35p heterodimer (UPS1, MDM35)
5. Transport: PA(15:1(11Z)/15:1(11Z)) [Endoplasmic Reticulum] => PA(15:1(11Z)/15:1(11Z)) [Mitochondrial Outer Membrane]; transporter: ERMES COMPLEX (MMM1, MDM12, MDM10, MDM34)
6. Cytidine triphosphate + PA(15:1(11Z)/15:1(11Z)) + Hydrogen Ion => CDP-DG(15:1(11Z)/15:1(11Z)) + Pyrophosphate; catalysed by Phosphatidate cytidylyltransferase (CDS1, TAM41); EC 2.7.7.41
7. CDP-DG(15:1(11Z)/15:1(11Z)) + Glycerol 3-phosphate => Cytidine monophosphate + Hydrogen Ion + PGP(15:1(11Z)/15:1(11Z)); catalysed by CDP-diacylglycerol--glycerol-3-phosphate 3-phosphatidyltransferase (PGS1); EC 2.7.8.5
8. Water + PGP(15:1(11Z)/15:1(11Z)) => PG(15:1(11Z)/15:1(11Z)) + Phosphate; catalysed by Phosphatidylglycerophosphatase GEP4, mitochondrial (GEP4); EC 3.1.3.27
9. PG(15:1(11Z)/15:1(11Z)) + CDP-DG(16:1(9Z)/22:1(9Z)) => Cytidine monophosphate + CL(15:1(11Z)/15:1(11Z)/16:1(9Z)/22:1(9Z)) + Hydrogen Ion; catalysed by Cardiolipin synthase (CMP-forming) (CRD1); EC 2.7.8.41
10. CL(15:1(11Z)/15:1(11Z)/16:1(9Z)/22:1(9Z)) => CL(15:1(11Z)/15:1(11Z)/16:1(9Z)/22:1(9Z)) (the change is not specified)
11. CL(15:1(11Z)/15:1(11Z)/16:1(9Z)/22:1(9Z)) => 1-MLCL(0:0/16:0/16:0/16:0); catalysed by lipase Cldp1 (CENPK1137D_3078)
12. 1-MLCL(0:0/16:0/16:0/16:0) => 2-MLCL(16:0/16:0/16:0/0:0)
13. 2-MLCL(16:0/16:0/16:0/0:0) => 2-MLCL(16:0/16:0/16:0/0:0) (the change is not specified)
14. 2-MLCL(16:0/16:0/16:0/0:0) => CL(15:1(11Z)/15:1(11Z)/16:1(9Z)/22:1(9Z)); catalysed by transacylase Taz1p (CENPK1137D_1833)

Proteins
Glycerol-3-phosphate O-acyltransferase 2 (GPT2, P36148); Glycerol-3-phosphate O-acyltransferase 1 (SCT1, P32784); acyl-CoA:lyso-phospholipid acyltransferase (ALE1, Q08548); Probable 1-acyl-sn-glycerol-3-phosphate acyltransferase (SLC1, P33333); Lipase 4 (TGL4, P36165); Lysophosphatidic acid:oleoyl-CoA acyltransferase 1 (LOA1, Q06508); Lipase 5 (TGL5, Q12043); CDP-diacylglycerol--glycerol-3-phosphate 3-phosphatidyltransferase (PGS1, P25578); Phosphatidate cytidylyltransferase, mitochondrial (TAM41, P53230); Phosphatidylglycerophosphatase GEP4, mitochondrial (GEP4, P38812); Protein UPS1, mitochondrial (UPS1, Q05776); Mitochondrial distribution and morphology protein 34 (MDM34, P53083); Phosphatidate cytidylyltransferase (CDS1, P38221); Mitochondrial distribution and morphology protein 35 (MDM35, O60200); Maintenance of mitochondrial morphology protein 1 (MMM1, P41800); Mitochondrial distribution and morphology protein 10 (MDM10, P18409); Mitochondrial distribution and morphology protein 12 (MDM12, Q92328); Cardiolipin synthase (CMP-forming) (CRD1, Q07560); lipase Cldp1 (CENPK1137D_3078, N1P9W4); transacylase Taz1p (CENPK1137D_1833, N1NWI7)

Metabolites
(2E)-Hexadecenoyl-CoA; 1-MLCL(0:0/16:0/16:0/16:0); 1-palmitoylglycerol 3-phosphate; 2-MLCL(16:0/16:0/16:0/0:0); CDP-DG(15:1(11Z)/15:1(11Z)); CDP-DG(16:1(9Z)/22:1(9Z)); CL(15:1(11Z)/15:1(11Z)/16:1(9Z)/22:1(9Z)); Coenzyme A; Cytidine monophosphate; Cytidine triphosphate; Glycerol 3-phosphate; Glycerone phosphate; Hydrogen Ion; NADP; NADPH; PA(15:1(11Z)/15:1(11Z)); PG(15:1(11Z)/15:1(11Z)); PGP(15:1(11Z)/15:1(11Z)); Palmityl-CoA; Phosphate; Pyrophosphate; Water

Pathway: Cardiolipin Biosynthesis CL(15:1(11Z)/15:1(11Z)/16:1(9Z)/22:1(9Z)) (SMP0011007, PW011865)